One subsystem of SRR9222462.asm1 (Gibbons-Lab/2021_microbiome_course_data), a genome-scale metabolic model of an organism or community that the file does not name: 7 reactions and 6 genes.
The model file names no subsystems; reactions are grouped by the subsystem or pathway that their identifiers have in BiGG, VMH, KEGG or MetaCyc, so a group may be only a fragment of its pathway.

1. Allantoinase, EC 3.5.2.5
   Allantoin + H2O -> Allantoate + H+  (cytosol)
   Genes: k141_154_18 or k141_23_81

2. NADH:flavorubredoxin oxidoreductase, EC 1.7.1.14
   H+ + NADH + 2 Nitric oxide -> H2O + Nitrous oxide + NAD+  (cytosol)
   Genes: k141_150_20

3. Nitrous oxide reductase (nadh), EC 1.7.99.6
   H+ + Nitrous oxide + NADH -> H2O + Nitrogen + NAD+  (cytosol)
   Genes: k141_124_10

4. Nitrite Reductase (Ubiquinole-8, periplasm)
   2 H+ [periplasm] + Nitrite [periplasm] + 3 Ubiquinol-8 [cytosol] -> 2 H2O [periplasm] + Ammonium [periplasm] + 3 Ubiquinone-8 [cytosol]

5. Ureidoglycolate hydrolase, EC 3.5.1.116, 3.5.3.19
   H2O + 2 H+ + (-)-Ureidoglycolate -> CO2 + Glyoxylate + 2 Ammonium  (cytosol)

6. Glutamate dehydrogenase (NAD), EC 1.4.1.2, 1.4.1.3, 1.4.1.4
   L-Glutamate + H2O + NAD+ <-> 2-Oxoglutarate + 2 H+ + NADH + Ammonia  (cytosol)
   Genes: k141_124_11

7. L-glutamate ferredoxin oxidoreductase, EC 1.4.7.1
   2-Oxoglutarate + 2 Reduced ferredoxin + L-Glutamine + 2 H+ -> 2 Oxidized ferredoxin + 2 L-Glutamate  (cytosol)
   Genes: k141_124_9

Genes: k141_154_18, k141_23_81, k141_124_11, k141_124_9, k141_124_10, k141_150_20

Subsystem: Nitrogen metabolism